Cardiolipin Biosynthesis CL(18:1(11Z)/18:2(9Z,12Z)/20:0/20:0) (SMP0099609, PW100632)

Organism: Drosophila melanogaster
Category: Metabolic

Reactions
1. NADH + Dihydroxyacetone phosphate + Hydrogen Ion => NAD + Glycerol 3-phosphate; enzyme: Glycerol-3-phosphate dehydrogenase [NAD(+)], cytoplasmic (Gpdh)
2. Glycerol 3-phosphate + cis-Vaccenoyl-CoA => Coenzyme A + LPA(18:1(11Z)/0:0); enzyme: BcDNA.GH07066 (mino)
3. Linoleoyl-CoA + LPA(18:1(11Z)/0:0) => Coenzyme A + PA(18:1(11Z)/18:2(9Z,12Z)); enzyme: 1-acyl-sn-glycerol-3-phosphate acyltransferase (Agpat1)
4. Transport: PA(18:1(11Z)/18:2(9Z,12Z)) [Mitochondrial Outer Membrane] => PA(18:1(11Z)/18:2(9Z,12Z)) [Mitochondrial Inner Membrane]
5. PA(18:1(11Z)/18:2(9Z,12Z)) + Cytidine triphosphate => CDP-DG(18:1(11Z)/18:2(9Z,12Z)) + Pyrophosphate; enzyme: Phosphatidate cytidylyltransferase (CdsA-RA); EC 2.7.7.41
6. CDP-DG(18:1(11Z)/18:2(9Z,12Z)) + Glycerol 3-phosphate => Cytidine monophosphate + PGP(18:1(11Z)/18:2(9Z,12Z)); enzyme: CDP-diacylglycerol--glycerol-3-phosphate 3-phosphatidyltransferase (PL D); EC 2.7.8.5
7. PGP(18:1(11Z)/18:2(9Z,12Z)) + Water => PG(18:1(11Z)/18:2(9Z,12Z)) + Phosphate; enzyme: Phosphatidylglycerophosphatase and protein-tyrosine phosphatase 1 (PTPMT1)
8. CDP-DG(20:0/20:0) + PG(18:1(11Z)/18:2(9Z,12Z)) => Cytidine monophosphate + CL(18:1(11Z)/18:2(9Z,12Z)/20:0/20:0); enzyme: Probable cardiolipin synthase (CMP-forming) (CLS)

Linked pathways
Glycolysis via Dihydroxyacetone phosphate

Proteins
Phosphatidate cytidylyltransferase (CdsA-RA, B6IDT4); BcDNA.GH07066 (mino, Q9Y137); 1-acyl-sn-glycerol-3-phosphate acyltransferase (Agpat1, Q9VYJ4); Glycerol-3-phosphate dehydrogenase [NAD(+)], cytoplasmic (Gpdh, Q9VML0); CDP-diacylglycerol--glycerol-3-phosphate 3-phosphatidyltransferase (PL D, Q9VE36); Phosphatidylglycerophosphatase and protein-tyrosine phosphatase 1 (PTPMT1, Q9VCI6); Probable cardiolipin synthase (CMP-forming) (CLS, Q9VBN4)

Metabolites
CDP-DG(18:1(11Z)/18:2(9Z,12Z)); CDP-DG(20:0/20:0); CL(18:1(11Z)/18:2(9Z,12Z)/20:0/20:0); Coenzyme A; Cytidine monophosphate; Cytidine triphosphate; Dihydroxyacetone phosphate; Glycerol 3-phosphate; Hydrogen Ion; LPA(18:1(11Z)/0:0); Linoleoyl-CoA; NAD; NADH; PA(18:1(11Z)/18:2(9Z,12Z)); PG(18:1(11Z)/18:2(9Z,12Z)); PGP(18:1(11Z)/18:2(9Z,12Z)); Phosphate; Pyrophosphate; Water; cis-Vaccenoyl-CoA

Summary
Cardiolipin (CL) is an important component of the inner mitochondrial membrane where it constitutes about 20% of the total lipid composition. It is essential for the optimal function of numerous enzymes that are involved in mitochondrial energy metabolism (Wikipedia). Cardiolipin biosynthesis occurs mainly in the mitochondria, but there also exists an alternative synthesis route for CDP-diacylglycerol that takes place in the endoplasmic reticulum. This second route may supplement this pathway. All membrane-localized enzymes are coloured dark green in the image. First, dihydroxyacetone phosphate (or glycerone phosphate) from glycolysis is used by the cytosolic enzyme glycerol-3-phosphate dehydrogenase [NAD(+)] to synthesize sn-glycerol 3-phosphate. Second, the mitochondrial outer membrane enzyme glycerol-3-phosphate acyltransferase esterifies an acyl-group to the sn-1 position of sn-glycerol 3-phosphate to form 1-acyl-sn-glycerol 3-phosphate (lysophosphatidic acid or LPA). Third, the enzyme 1-acyl-sn-glycerol-3-phosphate acyltransferase converts LPA into phosphatidic acid (PA or 1,2-diacyl-sn-glycerol 3-phosphate) by esterifying an acyl-group to the sn-2 position of the glycerol backbone. PA is then transferred to the inner mitochondrial membrane to continue cardiolipin synthesis. Fourth, magnesium-dependent phosphatidate cytidylyltransferase catalyzes the conversion of PA into CDP-diacylglycerol. Fifth, CDP-diacylglycerol--glycerol-3-phosphate 3-phosphatidyltransferase synthesizes phosphatidylglycerophosphate (PGP). Sixth, phosphatidylglycerophosphatase and protein-tyrosine phosphatase dephosphorylates PGP to form phosphatidylglycerol (PG). Last, cardiolipin synthase catalyzes the synthesis of cardiolipin by transferring a phosphatidyl group from a second CDP-diacylglycerol to PG. It requires a divalent metal cation cofactor.